PWY-8427 in an organism or community that the file does not name
Subsystem of SRR22360824_bin.17 (ParkinsonLab/Chicken_microbiome), a genome-scale metabolic model of an organism or community that the file does not name. It holds 13 reactions.

reaction | equation | compartment | EC | gene rule | PMID
rxn05329_c0: (3R)-3-Hydroxybutanoyl-[acyl-carrier-protein] hydro-lyase | (R)-3-Hydroxybutanoyl-[acyl-carrier protein] => H2O + But-2-enoyl-[acyl-carrier protein] | cytosol | 4.2.1.59, 4.2.1.58, 4.2.1.60, 4.2.1.61 | - | -
rxn07981_c0: 3-hydroxyacyl-[acyl-carrier-protein] dehydratase (n-C4:0) | (R)-3-Hydroxyacyl-[acyl-carrier protein] <=> H2O + But-2-enoyl-[acyl-carrier protein] | cytosol | 4.2.1.59, 4.2.1.58, 4.2.1.60, 4.2.1.61 | - | -
rxn05330_c0: (3R)-3-Hydroxybutanoyl-[acyl-carrier-protein] hydro-lyase | D-3-Hydroxyhexanoyl-[acp] <=> H2O + (2E)-Hexenoyl-[acp] | cytosol | 4.2.1.59, 4.2.1.58, 4.2.1.60, 4.2.1.61 | - | -
rxn05332_c0: (3R)-3-Hydroxypalmitoyl-[acyl-carrier-protein] hydro-lyase | R-3-hydroxypalmitoyl-acyl-carrierprotein- <=> H2O + (2E)-Hexadecenoyl-[acp] | cytosol | 4.2.1.59, 4.2.1.58, 4.2.1.60, 4.2.1.61 | - | -
rxn05333_c0: (3R)-3-Hydroxybutanoyl-[acyl-carrier-protein] hydro-lyase | (R)-3-Hydroxydecanoyl-[acyl-carrier protein] <=> H2O + (2E)-Decenoyl-[acp] | cytosol | 4.2.1.59, 4.2.1.58, 4.2.1.60, 4.2.1.61 | - | -
rxn05334_c0: (3R)-3-Hydroxybutanoyl-[acyl-carrier-protein] hydro-lyase | (R)-3-Hydroxyoctanoyl-[acyl-carrier protein] => H2O + (2E)-Octenoyl-[acp] | cytosol | 4.2.1.59, 4.2.1.58, 4.2.1.60, 4.2.1.61 | - | -
rxn05335_c0: (3R)-3-Hydroxypalmitoyl-[acyl-carrier-protein] hydro-lyase | HMA <=> H2O + (2E)-Tetradecenoyl-[acp] | cytosol | 4.2.1.59, 4.2.1.58, 4.2.1.60, 4.2.1.61 | - | -
rxn06698_c0: (3R)-3-Hydroxypalmitoyl-[acyl-carrier protein] hydro-lyase | R-3-hydroxypalmitoyl-acyl-carrierprotein- <=> H2O + 2-Hexadecenoyl-[acyl-carrier protein] | cytosol | 4.2.1.59, 4.2.1.58, 4.2.1.60, 4.2.1.61 | - | -
rxn07976_c0: 3-hydroxyacyl-[acyl-carrier-protein] dehydratase (n-C12:1) | (R)-3-hydroxy-cis-dodec-5-enoyl-[acyl-carrier protein] => H2O + trans-3-cis-5-dodecenoyl-[acyl-carrier protein] | cytosol | 4.2.1.59, 4.2.1.58, 4.2.1.60, 4.2.1.61 | - | -
rxn07977_c0: 3-hydroxyacyl-[acyl-carrier-protein] dehydratase (n-C14:1) | (R)-3-hydroxy-cis-myristol-7-eoyl-[acyl-carrier protein] => H2O + trans-3-cis-7-myristoleoyl-[acyl-carrier protein] | cytosol | 4.2.1.59, 4.2.1.58, 4.2.1.60, 4.2.1.61 | - | -
rxn07978_c0: 3-hydroxyacyl-[acyl-carrier-protein] dehydratase (n-C16:1) | (R)-3-hydroxy-cis-palm-9-eoyl-[acyl-carrier protein] => H2O + trans-3-cis-9-palmitoleoyl-[acyl-carrier protein] | cytosol | 4.2.1.59, 4.2.1.58, 4.2.1.60, 4.2.1.61 | - | -
rxn07979_c0: 3-hydroxyacyl-[acyl-carrier-protein] dehydratase (n-C18:0) | R-3-Hydroxyoctadecanoyl-acyl-carrierprotein- => H2O + trans-octadec-2-enoyl-[acyl-carrier protein] | cytosol | 4.2.1.59, 4.2.1.58, 4.2.1.60, 4.2.1.61 | - | -
rxn07980_c0: 3-hydroxyacyl-[acyl-carrier-protein] dehydratase (n-C18:1) | (R)-3-hydroxy-cis-vacc-11-enoyl-[acyl-carrier protein] => H2O + trans-3-cis-11-vacceoyl-[acyl-carrier protein] | cytosol | 4.2.1.59, 4.2.1.58, 4.2.1.60, 4.2.1.61 | - | -